Purine and Pyrimidine Biosynthesis in an organism or community that the file does not name
Subsystem of SRR9205560.asm1 (Gibbons-Lab/2021_microbiome_course_data), a genome-scale metabolic model of an organism or community that the file does not name. It holds 28 reactions and 31 genes.
The model file names no subsystems; reactions are grouped by the subsystem or pathway that their identifiers have in BiGG, VMH, KEGG or MetaCyc, so a group may be only a fragment of its pathway.

1. Adenylosuccinate synthase (ADSS), EC 6.3.4.4
   L-Aspartate + GTP + IMP => N6-(1,2-Dicarboxyethyl)-AMP + GDP + 2 H+ + Phosphate  (cytosol)
   Genes: k141_124_16

2. Adenylsuccinate lyase (ADSL1r), EC 4.3.2.2
   N6-(1,2-Dicarboxyethyl)-AMP <=> AMP + Fumarate  (cytosol)
   Genes: k141_63_301

3. Adenylosuccinate lyase (ADSL2r), EC 4.3.2.2
   (S)-2-[5-Amino-1-(5-phospho-D-ribosyl)imidazole-4-carboxamido]succinate <=> 5-Amino-1-(5-Phospho-D-ribosyl)imidazole-4-carboxamide + Fumarate  (cytosol)
   Genes: k141_63_301

4. Phosphoribosylaminoimidazolecarboxamide formyltransferase (AICART), EC 2.1.2.3
   10-Formyltetrahydrofolate + 5-Amino-1-(5-Phospho-D-ribosyl)imidazole-4-carboxamide <=> 5-Formamido-1-(5-phospho-D-ribosyl)imidazole-4-carboxamide + 5,6,7,8-Tetrahydrofolate  (cytosol)
   Genes: k141_121_20 or k141_137_72

5. IMP cyclohydrolase (IMPC), EC 2.1.2.3, 3.5.4.10
   H2O + IMP <=> 5-Formamido-1-(5-phospho-D-ribosyl)imidazole-4-carboxamide  (cytosol)
   Genes: k141_121_20 or k141_137_72

6. Phosphoribosylglycinamide formyltransferase (GARFT), EC 2.1.2.2
   10-Formyltetrahydrofolate + N1-(5-Phospho-D-ribosyl)glycinamide <=> N2-Formyl-N1-(5-phospho-D-ribosyl)glycinamide + H+ + 5,6,7,8-Tetrahydrofolate  (cytosol)
   Genes: k141_125_12 or k141_137_318 or k141_156_280 or k141_85_26

7. Phosphoribosylformylglycinamidine synthase (PRFGS), EC 6.3.5.3
   ATP + N2-Formyl-N1-(5-phospho-D-ribosyl)glycinamide + L-Glutamine + H2O => ADP + 2-(Formamido)-N1-(5-phospho-D-ribosyl)acetamidine + L-Glutamate + 2 H+ + Phosphate  (cytosol)
   Genes: k141_166_13

8. Phosphoribosylaminoimidazole synthase (PRAIS), EC 6.3.3.1
   ATP + 2-(Formamido)-N1-(5-phospho-D-ribosyl)acetamidine => ADP + 5-amino-1-(5-phospho-D-ribosyl)imidazole + H+ + Phosphate  (cytosol)
   Genes: k141_156_280

9. Phosphoribosylaminoimidazole carboxylase (AIRC2), EC 6.3.4.18
   5-amino-1-(5-phospho-D-ribosyl)imidazole + ATP + Bicarbonate => 5-phosphoribosyl-5-carboxyaminoimidazole + ADP + H+ + Phosphate  (cytosol)
   Genes: k141_137_318 or k141_156_79

10. Phosphoribosylaminoimidazole carboxylase (mutase rxn) (AIRC3), EC 5.4.99.18
   5-amino-1-(5-phospho-D-ribosyl)imidazole-4-carboxylate <=> 5-phosphoribosyl-5-carboxyaminoimidazole  (cytosol)
   Genes: k141_156_79

11. Fumarate dependent DHORD (DHORDfum), EC 1.3.98.1
   (S)-Dihydroorotate + Fumarate => Orotate + Succinate  (cytosol)
   Genes: k141_190_87 or k141_80_265 or k141_8_37

12. Orotate phosphoribosyltransferase (ORPT), EC 2.4.2.10
   Orotidine 5'-phosphate + Diphosphate <=> Orotate + 5-Phospho-alpha-D-ribose 1-diphosphate  (cytosol)
   Genes: k141_125_376

13. Glutamine phosphoribosyldiphosphate amidotransferase (GLUPRT), EC 2.4.2.14
   L-Glutamine + H2O + 5-Phospho-alpha-D-ribose 1-diphosphate => L-Glutamate + Diphosphate + 5-Phospho-beta-D-ribosylamine  (cytosol)
   Genes: k141_137_112 or k141_96_101

14. Phosphoribosylglycinamide synthase (PRAGSr), EC 6.3.4.13
   ATP + Glycine + 5-Phospho-beta-D-ribosylamine <=> ADP + N1-(5-Phospho-D-ribosyl)glycinamide + H+ + Phosphate  (cytosol)
   Genes: k141_156_280

15. GAR transformylase-T (GART), EC 2.1.2.-
   ATP + Formate + N1-(5-Phospho-D-ribosyl)glycinamide => ADP + N2-Formyl-N1-(5-phospho-D-ribosyl)glycinamide + H+ + Phosphate  (cytosol)
   Genes: k141_125_12 or k141_137_318

16. Aspartate carbamoyltransferase (ASPCT), EC 2.1.3.2
   L-Aspartate + Carbamoyl phosphate => N-Carbamoyl-L-aspartate + H+ + Phosphate  (cytosol)
   Genes: k141_137_114 or k141_137_349 or (k141_137_349 and k141_60_62)

17. Dihydroorotase (DHORTS), EC 3.5.2.3
   (S)-Dihydroorotate + H2O <=> N-Carbamoyl-L-aspartate + H+  (cytosol)
   Genes: k141_125_220 or k141_137_114 or k141_60_62

18. CTP synthase (glutamine) (CTPS2), EC 6.3.4.2
   ATP + L-Glutamine + H2O + UTP => ADP + CTP + L-Glutamate + 2 H+ + Phosphate  (cytosol)
   Genes: k141_137_184

19. Dihydoorotic acid dehydrogenase (quinone8) (DHORD2)
   (S)-Dihydroorotate + Ubiquinone-8 => Orotate + Ubiquinol-8  (cytosol)
   Genes: k141_190_87 or k141_80_264 or (k141_80_264 and k141_80_265)

20. Dihydroorotic acid (menaquinone-8) (DHORD5)
   (S)-Dihydroorotate + Menaquinone 8 => Menaquinol 8 + Orotate  (cytosol)
   Genes: k141_190_87 or (k141_80_264 and k141_80_265)

21. Dihydoorotic acid dehydrogenase  irreversible (DHORDi), EC 1.3.99.11
   (S)-Dihydroorotate + O2 => Hydrogen peroxide + Orotate  (cytosol)
   Genes: k141_190_87 or k141_80_265 or (k141_80_264 and k141_80_265)

22. IMP dehydrogenase (IMPD), EC 1.1.1.205
   H2O + IMP + NAD+ => H+ + NADH + Xanthosine 5'-phosphate  (cytosol)
   Genes: k141_63_315

23. GMP synthase (GMPS), EC 6.3.5.2
   ATP + Ammonium + Xanthosine 5'-phosphate => AMP + GMP + 2 H+ + Diphosphate  (cytosol)
   Genes: k141_107_10 or k141_35_50

24. Guanylate kinase  GMPdATP (GK2), EC 2.7.4.8
   DATP + GMP <=> DADP + GDP  (cytosol)
   Genes: k141_80_12

25. GMP synthase (GMPS2), EC 6.3.5.2
   ATP + L-Glutamine + H2O + Xanthosine 5'-phosphate => AMP + L-Glutamate + GMP + 2 H+ + Diphosphate  (cytosol)
   Genes: k141_107_10 or k141_35_50

26. Orotidine-5'-phosphate decarboxylase (OMPDC), EC 4.1.1.23
   H+ + Orotidine 5'-phosphate => CO2 + UMP  (cytosol)
   Genes: k141_108_71

27. Phosphoribosylaminoimidazolesuccinocarboxamide synthase (PRASCSi), EC 6.3.2.6
   5-amino-1-(5-phospho-D-ribosyl)imidazole-4-carboxylate + L-Aspartate + ATP => (S)-2-[5-Amino-1-(5-phospho-D-ribosyl)imidazole-4-carboxamido]succinate + ADP + H+ + Phosphate  (cytosol)
   Genes: k141_35_8

28. YUMP synthetase (YUMPS)
   Alpha-D-Ribose 5-phosphate + Uracil <=> H2O + Pseudouridine 5 phosphate  (cytosol)
   Genes: k141_156_225 or (k141_125_355 and k141_63_300)

Genes: k141_63_301, k141_124_16, k141_121_20, k141_137_72, k141_137_318, k141_156_79, k141_137_114, k141_137_349, k141_60_62, k141_137_184, k141_190_87, k141_80_264, k141_80_265, k141_8_37, k141_125_220, k141_125_12, k141_156_280, k141_85_26, k141_80_12, k141_137_112, k141_96_101, k141_107_10, k141_35_50, k141_63_315, k141_108_71, k141_125_376, k141_35_8, k141_166_13, k141_156_225, k141_125_355, k141_63_300